EMBL GEMs Clostridium botulinum B str Eklund 17B NRP: Transport, Outer Membrane
Organism: Clostridium botulinum B str Eklund 17B NRP
10 reactions and 1 gene.
The model file names no subsystems; reactions are grouped by the subsystem or pathway that their identifiers have in BiGG, VMH, KEGG or MetaCyc, so a group may be only a fragment of its pathway.

1. 1,3-propanediol transporter via diffusion (extracellular to periplasm)
   1,3-Propanediol [extracellular space] ⇌ 1,3-Propanediol [periplasm]

2. 1,4-alpha-D-glucan transport via diffusion (extracellular to periplasm) irreversible, EC 2.4.1.161
   1,4-alpha-D-glucan [extracellular space] → 1,4-alpha-D-glucan [periplasm]

3. 3-methylbutanoic acid transport via diffusion (extracellular to periplasm)
   3-Methylbutanoic acid [extracellular space] ⇌ 3-Methylbutanoic acid [periplasm]
   Genes: WP_012422968.1

4. 4-hydroxybenzaldehyde transport via diffusion (extracellular to periplasm)
   4-Hydroxybenzaldehyde [extracellular space] ⇌ 4-Hydroxybenzaldehyde [periplasm]
   Genes: WP_012422968.1

5. 4-Hydroxybenzoate transport (extracellular)
   4-Hydroxybenzoate [extracellular space] ⇌ 4-Hydroxybenzoate [periplasm]
   Genes: WP_012422968.1

6. Benzaldehyde transport via diffusion (Extra-organism to periplasm)
   Benzaldehyde [periplasm] ⇌ Benzaldehyde [extracellular space]
   Genes: WP_012422968.1

7. Guanine transport via diffusion (extracellular to periplasm)
   Guanine [extracellular space] ⇌ Guanine [periplasm]
   Genes: WP_012422968.1

8. Nitrogen exchange, diffusion (extra-organism to periplasm)
   Nitrogen [extracellular space] ⇌ Nitrogen [periplasm]
   Genes: WP_012422968.1

9. Protoheme transport irreversible out via diffusion (periplasm to extracellular)
   Protoheme [periplasm] → Protoheme [extracellular space]

10. Toluene  outer membrane porin transport
   Toluene [extracellular space] ⇌ Toluene [periplasm]
   Genes: WP_012422968.1